Pyrimidine metabolism in Streptococcus thermophilus
Subsystem of . (ModelSEED/MicrobiomeNotebooks), a genome-scale metabolic model of Streptococcus thermophilus. It holds 62 reactions and 40 genes.
The model file names no subsystems; reactions are grouped by the subsystem or pathway that their identifiers have in BiGG, VMH, KEGG or MetaCyc, so a group may be only a fragment of its pathway.

reaction | equation | compartment | EC | gene rule | PMID
rxn00364_c0: ATP:CMP phosphotransferase | ATP + CMP + H+ <=> ADP + CDP | cytosol | 2.7.4.14, 2.7.4.25 | KJODLM_06720 | -
rxn06076_c0: 2'-Deoxycytidine diphosphate:oxidized-thioredoxin 2'-oxidoreductase | CDP + trdrd => H2O + dCDP + trdox | cytosol | 1.17.4.1 | (KJODLM_07475 and KJODLM_07470) or KJODLM_01260 | -
rxn01673_c0: ATP:dCDP phosphotransferase | ATP + dCDP <=> ADP + dCTP | cytosol | 2.7.4.6 | KJODLM_05870 | -
rxn01705_c0: dCTP:cytidine 5'-phosphotransferase | dCTP + Cytidine <=> CMP + H+ + dCDP | cytosol | 2.7.1.48 | KJODLM_07420 | -
rxn01219_c0: ATP:dCMP phosphotransferase | ATP + H+ + dCMP <=> ADP + dCDP | cytosol | 2.7.4.14, 2.7.4.25 | KJODLM_06720 | -
rxn01674_c0: dCTP:uridine 5'-phosphotransferase | Uridine + dCTP <=> H+ + UMP + dCDP | cytosol | 2.7.1.48 | KJODLM_07420 | -
rxn01129_c0: dATP:uridine 5'-phosphotransferase | dATP + Uridine <=> H+ + UMP + dADP | cytosol | 2.7.1.48 | KJODLM_07420 | -
rxn00708_c0: Uridine 5'-monophosphate phosphohydrolase | H2O + UMP => Phosphate + Uridine | cytosol | 3.1.3.5 | KJODLM_06135 or KJODLM_06140 | -
rxn01516_c0: dTTP:uridine 5'-phosphotransferase | Uridine + TTP => H+ + UMP + dTDP | cytosol | 2.7.1.48 | KJODLM_07420 | -
rxn01370_c0: dGTP:uridine 5'-phosphotransferase | dGTP + Uridine <=> H+ + UMP + dGDP | cytosol | 2.7.1.48 | KJODLM_07420 | -
rxn00119_c0: ATP:UMP phosphotransferase | ATP + H+ + UMP <=> ADP + UDP | cytosol | 2.7.4.14, 2.7.4.22, 2.7.4.4 | KJODLM_02720 | -
rxn01679_c0: dUTP:uridine 5'-phosphotransferase | Uridine + dUTP <=> H+ + UMP + dUDP | cytosol | 2.7.1.48 | KJODLM_07420 | -
rxn00715_c0: ITP:uridine 5'-phosphotransferase | ITP + Uridine <=> H+ + IDP + UMP | cytosol | 2.7.1.48 | KJODLM_07420 | -
rxn00707_c0: ITP:cytidine 5'-phosphotransferase | ITP + Cytidine <=> CMP + H+ + IDP | cytosol | 2.7.1.48 | KJODLM_07420 | -
rxn01706_c0: dUTP:cytidine 5'-phosphotransferase | dUTP + Cytidine <=> CMP + H+ + dUDP | cytosol | 2.7.1.48 | KJODLM_07420 | -
rxn01678_c0: ATP:dUDP phosphotransferase | ATP + dUDP <=> ADP + dUTP | cytosol | 2.7.4.6 | KJODLM_05870 | -
rxn01519_c0: dUTP nucleotidohydrolase | H2O + dUTP => PPi + 2 H+ + dUMP | cytosol | 3.6.1.19, 3.6.1.23 | KJODLM_10760 | -
rxn01517_c0: ATP:dUMP phosphotransferase | ATP + H+ + dUMP <=> ADP + dUDP | cytosol | 2.7.4.4, 2.7.4.9 | KJODLM_03105 | -
rxn01521_c0: 2'-Deoxyuridine 5'-monophosphate phosphohydrolase | H2O + dUMP => Phosphate + Deoxyuridine | cytosol | 3.1.3.5 | KJODLM_06135 or KJODLM_06140 | -
rxn01518_c0: ATP:deoxyuridine 5'-phosphotransferase | ATP + Deoxyuridine => ADP + H+ + dUMP | cytosol | 2.7.1.21 | KJODLM_05015 | -
rxn01520_c0: 5,10-Methylenetetrahydrofolate:dUMP C-methyltransferase | 5-10-Methylenetetrahydrofolate + dUMP => dTMP + Dihydrofolate | cytosol | 2.1.1.45 | KJODLM_03795 | -
rxn01145_c0: Thymidylate 5'-phosphohydrolase | H2O + dTMP => Phosphate + Thymidine | cytosol | 3.1.3.35, 3.1.3.5 | KJODLM_06135 or KJODLM_06140 | -
rxn01146_c0: thymidine:phosphate deoxy-alpha-D-ribosyltransferase | Phosphate + Thymidine <=> Thymine + deoxyribose-1-phosphate | cytosol | 2.4.2.2, 2.4.2.4 | KJODLM_05200 or KJODLM_05205 or KJODLM_05210 | -
rxn01799_c0: deoxyuridine:orthophosphate 2-deoxy-D-ribosyltransferase | Phosphate + Deoxyuridine <=> Uracil + deoxyribose-1-phosphate | cytosol | 2.4.2.1, 2.4.2.23, 2.4.2.3 | KJODLM_06625 or KJODLM_06645 or KJODLM_05200 or KJODLM_05205 or KJODLM_05210 | -
rxn00711_c0: UMP:diphosphate phospho-alpha-D-ribosyltransferase | Uracil + PRPP => PPi + H+ + UMP | cytosol | 2.4.2.9 | KJODLM_02295 and KJODLM_03290 | -
rxn01366_c0: Uridine:phosphate alpha-D-ribosyltransferase | Phosphate + Uridine <=> Uracil + Ribose 1-phosphate | cytosol | 2.4.2.2, 2.4.2.3 | KJODLM_05200 or KJODLM_05205 or KJODLM_05210 or KJODLM_03635 or KJODLM_06035 | -
rxn01648_c0: Cytidine:orthophosphate alpha-D-ribosyltransferase | Phosphate + Cytidine <=> Cytosine + Ribose 1-phosphate | cytosol | 2.4.2.2 | KJODLM_05200 or KJODLM_05205 or KJODLM_05210 | -
rxn01143_c0: ATP:thymidine 5'-phosphotransferase | ATP + Thymidine => ADP + H+ + dTMP | cytosol | 2.7.1.21 | KJODLM_05015 | -
rxn01513_c0: ATP:dTMP phosphotransferase | ATP + H+ + dTMP <=> ADP + dTDP | cytosol | 2.7.4.12, 2.7.4.13, 2.7.4.9 | KJODLM_03105 | -
rxn01512_c0: ATP:dTDP phosphotransferase | ATP + dTDP <=> ADP + TTP | cytosol | 2.7.4.6 | KJODLM_05870 | -
rxn01515_c0: dTTP:cytidine 5'-phosphotransferase | TTP + Cytidine => CMP + H+ + dTDP | cytosol | 2.7.1.48 | KJODLM_07420 | -
rxn01510_c0: dGTP:cytidine 5'-phosphotransferase | dGTP + Cytidine <=> CMP + H+ + dGDP | cytosol | 2.7.1.48 | KJODLM_07420 | -
rxn00712_c0: UTP:uridine 5'-phosphotransferase | UTP + Uridine => UDP + H+ + UMP | cytosol | 2.7.1.48 | KJODLM_07420 | -
rxn00713_c0: GTP:uridine 5'-phosphotransferase | GTP + Uridine => GDP + H+ + UMP | cytosol | 2.7.1.48 | KJODLM_07420 | -
rxn00709_c0: ATP:uridine 5'-phosphotransferase | ATP + Uridine => ADP + H+ + UMP | cytosol | 2.7.1.48 | KJODLM_07420 | -
rxn01128_c0: dATP:cytidine 5'-phosphotransferase | dATP + Cytidine <=> CMP + H+ + dADP | cytosol | 2.7.1.48 | KJODLM_07420 | -
rxn05289_c0: NADPH:oxidized-thioredoxin oxidoreductase | NADPH + H+ + trdox <=> NADP + trdrd | cytosol | 1.6.4.5, 1.8.1.9 | KJODLM_08350 or KJODLM_09560 | -
rxn05235_c0: 2'-Deoxyuridine 5'-triphosphate:oxydized-thioredoxin 2'-oxidoreductase | CTP + trdrd => H2O + dCTP + trdox | cytosol | 1.17.4.2 | KJODLM_11545 | -
rxn05236_c0: 2'-Deoxyuridine 5'-triphosphate:oxydized-thioredoxin 2'-oxidoreductase | UTP + trdrd => H2O + dUTP + trdox | cytosol | 1.17.4.2 | KJODLM_11545 | -
rxn06075_c0: 2'-Deoxyuridine 5'-diphosphate:oxidized-thioredoxin 2'-oxidoreductase | UDP + trdrd => H2O + dUDP + trdox | cytosol | 1.17.4.1 | (KJODLM_07475 and KJODLM_07470) or KJODLM_01260 | -
rxn00409_c0: ATP:CDP phosphotransferase | ATP + CDP <=> ADP + CTP | cytosol | 2.7.4.6 | KJODLM_05870 | -
rxn00107_c0: ATP:2'-deoxy-5-hydroxymethylcytidine-5'-diphosphate phosphotransferase | ATP + 2'-Deoxy-5-hydroxymethylcytidine-5'-diphosphate => ADP + 2'-Deoxy-5-hydroxymethylcytidine-5'-triphosphate | cytosol | 2.7.4.6 | KJODLM_05870 | -
rxn01218_c0: 2'-Deoxycytidine 5'-monophosphate phosphohydrolase | H2O + dCMP => Phosphate + Deoxycytidine | cytosol | 3.1.3.-, 3.1.3.5 | KJODLM_06135 or KJODLM_06140 | -
rxn01800_c0: Deoxycytidine aminohydrolase | H2O + H+ + Deoxycytidine => NH3 + Deoxyuridine | cytosol | 3.5.4.14, 3.5.4.5 | KJODLM_05230 or KJODLM_07745 | -
rxn00212_c0: UDP-glucose glucophosphohydrolase | H2O + UDP-glucose => 2 H+ + Glucose-1-phosphate + UMP | cytosol | 3.6.1.45, 3.6.1.8, 3.6.1.9 | KJODLM_06140 | -
rxn01217_c0: dCMP aminohydrolase | H2O + H+ + dCMP => NH3 + dUMP | cytosol | 3.5.4.12 | KJODLM_10135 | -
rxn01465_c0: (S)-Dihydroorotate amidohydrolase | H2O + S-Dihydroorotate <=> H+ + N-Carbamoyl-L-aspartate | cytosol | 3.5.2.3 | KJODLM_06440 | -
rxn02762_c0: 2',3'-Cyclic CMP 3'-nucleotidohydrolase | H2O + 2',3'-Cyclic CMP => H+ + 3'-CMP | cytosol | 3.1.4.16 | KJODLM_01245 or KJODLM_01250 or KJODLM_01255 | -
rxn00363_c0: Cytidine-5'-monophosphate phosphohydrolase | H2O + CMP => Phosphate + Cytidine | cytosol | 3.1.3.5, 3.1.3.91 | KJODLM_06135 or KJODLM_06140 | -
rxn00369_c0: GTP:cytidine 5'-phosphotransferase | GTP + Cytidine => GDP + CMP + H+ | cytosol | 2.7.1.-, 2.7.1.48 | KJODLM_07420 | -
rxn00365_c0: ATP:cytidine 5'-phosphotransferase | ATP + Cytidine => ADP + CMP + H+ | cytosol | 2.7.1.-, 2.7.1.213, 2.7.1.48 | KJODLM_07420 | -
rxn00368_c0: UTP:cytidine 5'-phosphotransferase | UTP + Cytidine => UDP + CMP + H+ | cytosol | 2.7.1.48 | KJODLM_07420 | -
rxn01368_c0: Cytidine aminohydrolase | H2O + H+ + Cytidine => NH3 + Uridine | cytosol | 3.5.4.5 | KJODLM_05230 or KJODLM_07745 | -
rxn02522_c0: 2',3'-Cyclic UMP 3'-nucleotidohydrolase | H2O + 2',3'-Cyclic UMP => H+ + 3'-UMP | cytosol | 3.1.4.16 | KJODLM_01245 or KJODLM_01250 or KJODLM_01255 | -
rxn00414_c0: hydrogen-carbonate:L-glutamine amido-ligase (ADP-forming, carbamate-phosphorylating) | H2O + 2 ATP + L-Glutamine + H2CO3 => 2 ADP + Phosphate + L-Glutamate + 2 H+ + Carbamoylphosphate | cytosol | 6.3.5.5 | KJODLM_03310 and KJODLM_03305 | -
rxn01018_c0: Carbamoyl-phosphate:L-aspartate carbamoyltransferase | L-Aspartate + Carbamoylphosphate => Phosphate + H+ + N-Carbamoyl-L-aspartate | cytosol | 2.1.3.2 | KJODLM_03300 | -
rxn01361_c0: (S)-dihydroorotate:NAD+ oxidoreductase | NAD + S-Dihydroorotate <=> NADH + H+ + Orotate | cytosol | 1.3.1.14, 1.3.3.2 | KJODLM_06085 or KJODLM_06090 | -
rxn01362_c0: Orotidine-5'-phosphate:diphosphate phospho-alpha-D-ribosyl-transferase | PRPP + Orotate => PPi + H+ + Orotidylic acid | cytosol | 2.4.2.10 | KJODLM_06100 | -
rxn00710_c0: orotidine-5'-phosphate carboxy-lyase (UMP-forming) | H+ + Orotidylic acid => CO2 + UMP | cytosol | 4.1.1.23 | KJODLM_06095 | -
rxn00117_c0: ATP:UDP phosphotransferase | ATP + UDP <=> ADP + UTP | cytosol | 2.7.4.6 | KJODLM_05870 | -
rxn00412_c0: UTP:L-glutamine amido-ligase (ADP-forming) | H2O + ATP + L-Glutamine + UTP => ADP + Phosphate + L-Glutamate + CTP + 2 H+ | cytosol | 6.3.4.2 | KJODLM_00910 | -
rxn00410_c0: UTP:ammonia ligase(ADP-forming) | ATP + NH3 + UTP => ADP + Phosphate + CTP + 2 H+ | cytosol | 6.3.4.2 | KJODLM_00910 | -